Model Exported from COBRA Toolbox (medeirosfilho1/Integration-paeruginosa): ATP-driven transport
Organism: Pseudomonas aeruginosa PAO1
4 reactions and 9 genes.
The model file names no subsystems; reactions are grouped by the subsystem or pathway that their identifiers have in BiGG, VMH, KEGG or MetaCyc, so a group may be only a fragment of its pathway.

1. L-asparagine transport via ABC system
   ATP C10H12N5O13P3 [cytoplasm] + H2O [cytoplasm] + L-Asparagine [extracellular] => ADP C10H12N5O10P2 [cytoplasm] + L-Asparagine [cytoplasm] + H+ [cytoplasm] + Phosphate [cytoplasm]
   Genes: PA3858

2. NO3abc
   ATP C10H12N5O13P3 [cytoplasm] + H2O [cytoplasm] + Nitrate [extracellular] => ADP C10H12N5O10P2 [cytoplasm] + H+ [cytoplasm] + Nitrate [cytoplasm] + Phosphate [cytoplasm]
   Genes: PA2327 and PA2328 and PA2329

3. L-threonine transport via ABC system
   ATP C10H12N5O13P3 [cytoplasm] + H2O [cytoplasm] + L-Threonine [extracellular] => ADP C10H12N5O10P2 [cytoplasm] + H+ [cytoplasm] + Phosphate [cytoplasm] + L-Threonine [cytoplasm]
   Genes: braG [PA1070] and braF [PA1071] and braE [PA1072] and braD [PA1073] and braC [PA1074]

4. L-serine transport via ABC system
   ATP C10H12N5O13P3 [cytoplasm] + H2O [cytoplasm] + L-Serine [extracellular] => ADP C10H12N5O10P2 [cytoplasm] + H+ [cytoplasm] + Phosphate [cytoplasm] + L-Serine [cytoplasm]